Shigella_flexneri_2a_str._2457T_SEED_model (yw595/SEED): Polyamine Metabolism
Organism: Shigella flexneri 2a str. 2457T
6 reactions and 7 genes.

1. L-Arginine carboxy-lyase, EC 4.1.1.19
   L-Arginine + H+ -> CO2 + Agmatine  (cytosol)
   Genes: (peg.2683) or (peg.3115)

2. Agmatine amidinohydrolase, EC 3.5.3.11
   H2O + Agmatine <-> Urea + Putrescine  (cytosol)
   Genes: peg.2679

3. S-Adenosylmethioninamine:putrescine 3-aminopropyltransferase, EC 2.5.1.16
   Putrescine + S-Adenosylmethioninamine <-> H+ + 5-Methylthioadenosine + Spermidine  (cytosol)
   Genes: peg.115

4. Methylthioadenosine methylthioribohydrolase, EC 3.2.2.9
   H2O + 5-Methylthioadenosine <-> Adenine + 5-Methylthio-D-ribose  (cytosol)
   Genes: peg.148

5. S-Adenosyl-L-methionine carboxy-lyase, EC 4.1.1.50
   S-Adenosyl-L-methionine + H+ -> CO2 + S-Adenosylmethioninamine  (cytosol)
   Genes: peg.114

6. L-Ornithine carboxy-lyase, EC 4.1.1.17
   Ornithine + H+ -> CO2 + Putrescine  (cytosol)
   Genes: peg.2715